One subsystem of KBase model GCF_000277795.1, a genome-scale metabolic model of Mycoplasma wenyonii str. Massachusetts: 3 reactions.
The model file names no subsystems; reactions are grouped by the subsystem or pathway that their identifiers have in BiGG, VMH, KEGG or MetaCyc, so a group may be only a fragment of its pathway.

- 2 Acetyl-CoA => CoA + Acetoacetyl-CoA in the cytosol. Acetyl-CoA:acetyl-CoA C-acetyltransferase (EC 2.3.1.9), no gene assigned. KEGG R00238.
- 6 NADH + 7 Acetyl-CoA + 5 H2O2 + 7 H+ => 6 H2O + 6 NAD + 5 O2 + 6 CoA + Tetradecenoyl-CoA in the cytosol. Fatty acid oxidation (double bond on odd num. carbon), peroxisomal, no gene assigned.
- 8 NADH + 9 Acetyl-CoA + 7 H2O2 + 9 H+ => 8 H2O + 8 NAD + 7 O2 + 8 CoA + Octadecenoyl-CoA in the cytosol. Fatty acid oxidation (double bond on odd num. carbon), peroxisomal, no gene assigned.

Subsystem: Fatty Acid Degradation